Gut microbiome atlas model msp_0003: Phosphonate and phosphinate metabolism
Organism: Bacteroides cellulosilyticus (metagenomic species pangenome msp_0003)
6 reactions.
The model file names no subsystems; reactions are grouped by the subsystem or pathway that their identifiers have in BiGG, VMH, KEGG or MetaCyc, so a group may be only a fragment of its pathway.

- Phosphoenolpyruvate -> H+ + 3-Phosphonopyruvate in the cytosol. Phosphoenolpyruvate 2,3-phosphonomutase (EC 5.4.2.9), no gene assigned.
- H+ + 3-Phosphonopyruvate -> CO2 + Phosphonoacetaldehyde in the cytosol. 3-phosphonopyruvate carboxy-lyase (EC 4.1.1.82), no gene assigned.
- H2O + Phosphonoacetaldehyde -> Phosphate + Acetaldehyde in the cytosol. 2-Phosphonoacetaldehyde phosphonohydrolase (EC 3.11.1.1), no gene assigned.
- Pyruvate + Ciliatine <-> L-Alanine + Phosphonoacetaldehyde in the cytosol. (2-Aminoethyl)phosphonate:pyruvate aminotransferase (EC 2.6.1.37), no gene assigned.
- CTP + H+ + 2-Trimethylaminoethylphosphonate <-> PPi + CMP-2-trimethylaminoethylphosphonate in the cytosol. CTP:choline-phosphate cytidylyltransferase (EC 2.7.7.15), no gene assigned.
- Acetyl-CoA + Demethylphosphinothricin <-> CoA + N-Adpt in the cytosol. acetyl-CoA:demethylphosphinothricin N-acetyltransferase (EC 2.3.1.-, 2.3.1.183), no gene assigned.